One subsystem of EMBL GEMs Gordonibacter massiliensis Marseille P2775, a genome-scale metabolic model of Gordonibacter massiliensis Marseille P2775: 6 reactions and 3 genes.
The model file names no subsystems; reactions are grouped by the subsystem or pathway that their identifiers have in BiGG, VMH, KEGG or MetaCyc, so a group may be only a fragment of its pathway.

1. Aldehyde dehydrogenase  propanal  NAD
   H2O + NAD+ + Propanal → 2 H+ + NADH + Propionate (n-C3:0)  (cytosol)
   Genes: WP_080144537.1

2. Aldehyde dehydrogenase  aminoacetaldehyde  NAD
   H2O + NAD+ + Aminoacetaldehyde → Glycine + H+ + NADH  (cytosol)
   Genes: WP_080144537.1

3. Aldehyde dehydrogenase  hexanal  NAD, EC 1.2.1.3, 1.2.1.36, 1.2.1.48
   H2O + NAD+ + Hexanal → 2 H+ + Hexanoate (n-C6:0) + NADH  (cytosol)
   Genes: WP_080144537.1

4. Arabinose reductase, EC 1.1.1.2, 1.1.1.21
   L-Arabinose + H+ + NADPH ⇌ NADP+ + L Arabinitol  (cytosol)
   Genes: WP_080143187.1

5. Glyoxalate carboligase, EC 4.1.1.47
   2 Glyoxylate + H+ → CO2 + 2 Hydroxy 3 oxopropanoate  (cytosol)

6. 2 hydroxy 3 oxopropionate reductase  NAD, EC 1.1.1, 1.1.1.60
   (R)-Glycerate + NAD+ ⇌ H+ + NADH + 2 Hydroxy 3 oxopropanoate  (cytosol)
   Genes: WP_080145346.1

Subsystem: Carbohydrates and related molecules